Glycerolipid metabolism in Polaromonas naphthalenivorans CJ2
Subsystem of KBase model GCF_000015505.1, a genome-scale metabolic model of Polaromonas naphthalenivorans CJ2. It holds 3 reactions and 10 genes.
The model file names no subsystems; reactions are grouped by the subsystem or pathway that their identifiers have in BiGG, VMH, KEGG or MetaCyc, so a group may be only a fragment of its pathway.

1. ATP:glycerol 3-phosphotransferase, EC 2.7.1.30
   ATP + Glycerol <-> ADP + H+ + Glycerol-3-phosphate  (cytosol)
   Genes: PNAP_RS01620

2. Glycerol:NAD+ oxidoreductase, EC 1.1.1.-, 1.1.1.1, 1.1.1.21
   NAD + Glycerol <-> NADH + H+ + D-Glyceraldehyde  (cytosol)
   Genes: PNAP_RS19250 and PNAP_RS19530 and PNAP_RS11500 and PNAP_RS09740 and PNAP_RS10705

3. D-Glyceraldehyde:NAD+ oxidoreductase, EC 1.2.1.3
   H2O + NAD + D-Glyceraldehyde -> NADH + 2 H+ + Glycerate  (cytosol)
   Genes: PNAP_RS08450 and PNAP_RS11115 and PNAP_RS15070 and PNAP_RS20855

Genes: PNAP_RS01620, PNAP_RS19250, PNAP_RS19530, PNAP_RS11500, PNAP_RS09740, PNAP_RS10705, PNAP_RS08450, PNAP_RS11115, PNAP_RS15070, PNAP_RS20855